Microbial metabolism in diverse environments - Sedimentibacter sp. MB35-C1
KEGG pathway sedm01120
Organism: Sedimentibacter sp. MB35-C1 (Prokaryotes > Bacteria > other Bacillota > Sedimentibacter)
The steps and any description are KEGG's general ones. This genome's genes are matched to them by orthology.
Only part of this genome's gene assignments is listed here.
Class: Pathway map

[Pentose phosphate pathway, non-oxidative phase, fructose-6P => ribose-5P (module M00007, complete in this genome)]
Step 1: D-Fructose 6-phosphate + D-Glyceraldehyde 3-phosphate <=> D-Erythrose 4-phosphate + D-Xylulose 5-phosphate (R01067, EC 2.2.1.1). Catalysed by transketolase: RBQ61_08640.
Step 2: D-Erythrose 4-phosphate + D-Fructose 6-phosphate <=> Sedoheptulose 7-phosphate + D-Glyceraldehyde 3-phosphate. Sedoheptulose 7-phosphate + D-Glyceraldehyde 3-phosphate <=> D-Erythrose 4-phosphate + D-Fructose 6-phosphate (R08575, EC 2.2.1.2). Catalysed by transaldolase: fsa (RBQ61_08630).
Step 3: Sedoheptulose 7-phosphate + D-Glyceraldehyde 3-phosphate <=> D-Ribose 5-phosphate + D-Xylulose 5-phosphate (R01641, EC 2.2.1.1). Catalysed by transketolase: RBQ61_08640.
Step 4: D-Xylulose 5-phosphate <=> D-Ribulose 5-phosphate. D-Ribulose 5-phosphate <=> D-Xylulose 5-phosphate (R01529, EC 5.1.3.1). Catalysed by ribulose-phosphate 3-epimerase: rpe (RBQ61_10635).
Step 5: D-Ribulose 5-phosphate <=> D-Ribose 5-phosphate. D-Ribose 5-phosphate <=> D-Ribulose 5-phosphate (R01056, EC 5.3.1.6). Catalysed by ribose 5-phosphate isomerase B: rpiB (RBQ61_04195).

[Reductive pentose phosphate cycle (Calvin cycle) (module M00165, partly present)]
Step 1: CO2 + D-Ribulose 1,5-bisphosphate <=> 3-Phospho-D-glycerate. Reaction R00024.
Step 2: 3-Phospho-D-glycerate <=> 3-Phospho-D-glyceroyl phosphate. Reaction R01512.
Step 3: 3-Phospho-D-glyceroyl phosphate <=> D-Glyceraldehyde 3-phosphate. D-Glyceraldehyde 3-phosphate + Orthophosphate + NAD+ <=> 3-Phospho-D-glyceroyl phosphate + NADH + H+ (R01061, EC 1.2.1.12). Catalysed by glyceraldehyde 3-phosphate dehydrogenase (phosphorylating): gap (RBQ61_12140).
Step 4: D-Glyceraldehyde 3-phosphate <=> Glycerone phosphate (R01015, EC 5.3.1.1). Catalysed by triosephosphate isomerase (TIM): tpiA (RBQ61_12130).
Step 5: D-Glyceraldehyde 3-phosphate + Glycerone phosphate <=> D-Fructose 1,6-bisphosphate. D-Fructose 1,6-bisphosphate <=> Glycerone phosphate + D-Glyceraldehyde 3-phosphate (R01068, EC 4.1.2.13). Catalysed by fructose-bisphosphate aldolase, class II: fba (RBQ61_06480).
Step 6: D-Fructose 1,6-bisphosphate <=> D-Fructose 6-phosphate. D-Fructose 1,6-bisphosphate + H2O <=> D-Fructose 6-phosphate + Orthophosphate (R00762, EC 3.1.3.11). Catalysed by fructose-1,6-bisphosphatase II: glpX (RBQ61_04755); fructose-1,6-bisphosphatase III: RBQ61_07815.
Step 7: D-Fructose 6-phosphate + D-Glyceraldehyde 3-phosphate <=> D-Erythrose 4-phosphate + D-Xylulose 5-phosphate. Reaction R01067 (RBQ61_08640), as in step 1 of module M00007.
Step 8: D-Erythrose 4-phosphate + Glycerone phosphate <=> Sedoheptulose 1,7-bisphosphate. Sedoheptulose 1,7-bisphosphate <=> Glycerone phosphate + D-Erythrose 4-phosphate (R01829, EC 4.1.2.13). Catalysed by fructose-bisphosphate aldolase, class II: fba.
Step 9: From the product of step 7: D-Erythrose 4-phosphate + D-Fructose 6-phosphate <=> Sedoheptulose 7-phosphate + D-Glyceraldehyde 3-phosphate. Reaction R08575 (fsa), as in step 2 of module M00007.
Step 10: From the product of step 8: Sedoheptulose 1,7-bisphosphate <=> Sedoheptulose 7-phosphate. Reaction R01845.
Step 11: Sedoheptulose 7-phosphate + D-Glyceraldehyde 3-phosphate <=> D-Ribose 5-phosphate + D-Xylulose 5-phosphate. Reaction R01641 (RBQ61_08640), as in step 3 of module M00007.
Step 12: D-Ribose 5-phosphate <=> D-Ribulose 5-phosphate. Reaction R01056 (rpiB), as in step 5 of module M00007.
Step 13: From the product of step 11: D-Xylulose 5-phosphate <=> D-Ribulose 5-phosphate. Reaction R01529 (rpe), as in step 4 of module M00007.
Step 14: D-Ribulose 5-phosphate <=> D-Ribulose 1,5-bisphosphate. Reaction R01523.

[Further reactions]
(S)-Methylmalonyl-CoA <=> (R)-Methylmalonyl-CoA. (R)-Methylmalonyl-CoA <=> (S)-Methylmalonyl-CoA (R02765, EC 5.1.99.1). Catalysed by methylmalonyl-CoA/ethylmalonyl-CoA epimerase: mce (RBQ61_14400).
Fumarate <=> (S)-Malate. (S)-Malate <=> Fumarate + H2O (R01082, EC 4.2.1.2). Catalysed by fumarate hydratase subunit alpha: RBQ61_07430.
4-Hydroxy-2-oxopentanoate <=> Pyruvate + Acetaldehyde. Acetaldehyde + Pyruvate <=> 4-Hydroxy-2-oxopentanoate (R00750, EC 4.1.3.39). Catalysed by 4-hydroxy 2-oxovalerate aldolase: dmpG (RBQ61_05255).
Acetyl-CoA <=> Pyruvate. 2 Reduced ferredoxin + Acetyl-CoA + CO2 + 2 H+ <=> 2 Oxidized ferredoxin + Pyruvate + CoA (R01196, EC 1.2.7.1, 1.2.7.11). Catalysed by 2-oxoglutarate/2-oxoacid ferredoxin oxidoreductase subunit alpha: RBQ61_12240; 2-oxoglutarate/2-oxoacid ferredoxin oxidoreductase subunit beta: RBQ61_02050; pyruvate-ferredoxin/flavodoxin oxidoreductase: nifJ (RBQ61_04685), nifJ (RBQ61_07540).
Acetyl-CoA <=> Pyruvate. Pyruvate + CoA + Oxidized flavodoxin <=> Acetyl-CoA + CO2 + Reduced flavodoxin (R10866, EC 1.2.8.1). Catalysed by pyruvate-ferredoxin/flavodoxin oxidoreductase: nifJ.
Pyruvate <=> Phosphoenolpyruvate. ATP + Pyruvate + Orthophosphate <=> AMP + Phosphoenolpyruvate + Diphosphate (R00206, EC 2.7.9.1). Catalysed by pyruvate, orthophosphate dikinase: ppdK (RBQ61_13325).
Succinyl-CoA <=> 2-Oxoglutarate. 2 Reduced ferredoxin + Succinyl-CoA + CO2 + 2 H+ <=> 2 Oxidized ferredoxin + 2-Oxoglutarate + CoA (R01197, EC 1.2.7.11, 1.2.7.3). Catalysed by 2-oxoglutarate/2-oxoacid ferredoxin oxidoreductase subunit alpha: RBQ61_12240; 2-oxoglutarate/2-oxoacid ferredoxin oxidoreductase subunit beta: RBQ61_02050.
(R)-2-Hydroxybutane-1,2,4-tricarboxylate <=> (Z)-But-1-ene-1,2,4-tricarboxylate. (R)-2-Hydroxybutane-1,2,4-tricarboxylate <=> (Z)-But-1-ene-1,2,4-tricarboxylate + H2O (R03444, EC 4.2.1.114). Catalysed by methanogen homoaconitase large subunit: RBQ61_16875.
(Z)-But-1-ene-1,2,4-tricarboxylate <=> Homoisocitrate. Homoisocitrate <=> (Z)-But-1-ene-1,2,4-tricarboxylate + H2O (R04371, EC 4.2.1.114). Catalysed by methanogen homoaconitase large subunit: RBQ61_16875.
(R)-2-Hydroxybutane-1,2,4-tricarboxylate <=> Homoisocitrate (R09720, EC 4.2.1.114). Catalysed by methanogen homoaconitase large subunit: RBQ61_16875.
(R)-(Homo)2-citrate <=> cis-(Homo)2-aconitate. (R)-(Homo)2-citrate <=> cis-(Homo)2-aconitate + H2O (R10392, EC 4.2.1.114). Catalysed by methanogen homoaconitase large subunit: RBQ61_16875.
cis-(Homo)2-aconitate <=> (-)-threo-Iso(homo)2-citrate. cis-(Homo)2-aconitate + H2O <=> (-)-threo-Iso(homo)2-citrate (R10393, EC 4.2.1.114). Catalysed by methanogen homoaconitase large subunit: RBQ61_16875.
(R)-(Homo)2-citrate <=> (-)-threo-Iso(homo)2-citrate (R10391, EC 4.2.1.114). Catalysed by methanogen homoaconitase large subunit: RBQ61_16875.
(R)-(Homo)3-citrate <=> cis-(Homo)3-aconitate. (R)-(Homo)3-citrate <=> cis-(Homo)3-aconitate + H2O (R10395, EC 4.2.1.114). Catalysed by methanogen homoaconitase large subunit: RBQ61_16875.
cis-(Homo)3-aconitate <=> (-)-threo-Iso(homo)3-citrate. cis-(Homo)3-aconitate + H2O <=> (-)-threo-Iso(homo)3-citrate (R10396, EC 4.2.1.114). Catalysed by methanogen homoaconitase large subunit: RBQ61_16875.
(R)-(Homo)3-citrate <=> (-)-threo-Iso(homo)3-citrate (R10394, EC 4.2.1.114). Catalysed by methanogen homoaconitase large subunit: RBQ61_16875.
(2S)-Ethylmalonyl-CoA <=> (2R)-Ethylmalonyl-CoA (R09979, EC 5.1.99.1). Catalysed by methylmalonyl-CoA/ethylmalonyl-CoA epimerase: mce.
Oxaloacetate + Acetyl-CoA <=> Citrate. Citrate + CoA <=> Acetyl-CoA + H2O + Oxaloacetate (R00351, EC 2.3.3.3). Catalysed by citrate (Re)-synthase: RBQ61_04640.
2-Oxoglutarate <=> L-Glutamate. L-Glutamate + NADP+ + H2O <=> 2-Oxoglutarate + Ammonia + NADPH + H+ (R00248, EC 1.4.1.4). Catalysed by glutamate dehydrogenase (NADP+): gdhA (RBQ61_05705).
Glycine <=> L-Serine. 5,10-Methylenetetrahydrofolate + Glycine + H2O <=> Tetrahydrofolate + L-Serine (R00945, EC 2.1.2.1). Catalysed by glycine hydroxymethyltransferase: glyA (RBQ61_03020), glyA (RBQ61_05150).
2-Phospho-D-glycerate <=> Phosphoenolpyruvate. 2-Phospho-D-glycerate <=> Phosphoenolpyruvate + H2O (R00658, EC 4.2.1.11). Catalysed by enolase 1/2/3: eno (RBQ61_12120).
(3S)-3-Hydroxyadipyl-CoA <=> 3-Oxoadipyl-CoA. (3S)-3-Hydroxyadipyl-CoA + NAD+ <=> 3-Oxoadipyl-CoA + NADH + H+ (R06941, EC 1.1.1.157). Catalysed by 3-hydroxybutyryl-CoA dehydrogenase: RBQ61_07025.
Acetate <=> Acetyl phosphate. ATP + Acetate <=> ADP + Acetyl phosphate (R00315, EC 2.7.2.1). Catalysed by acetate kinase: RBQ61_11785.
5,10-Methylenetetrahydrofolate <=> 5-Methyltetrahydrofolate. 5-Methyltetrahydrofolate + NAD+ <=> 5,10-Methylenetetrahydrofolate + NADH + H+ (R07168, EC 1.5.1.54). Catalysed by methylenetetrahydrofolate reductase (NADH): metF (RBQ61_14230).
2-Dehydro-3-deoxy-6-phospho-D-gluconate <=> Pyruvate + D-Glyceraldehyde 3-phosphate. 2-Dehydro-3-deoxy-6-phospho-D-gluconate <=> D-Glyceraldehyde 3-phosphate + Pyruvate (R05605, EC 4.1.2.14). Catalysed by 2-dehydro-3-deoxyphosphogluconate aldolase / (4S)-4-hydroxy-2-oxoglutarate aldolase: eda (RBQ61_01025).
D-Fructose 6-phosphate <=> D-Fructose 1,6-bisphosphate. ATP + D-Fructose 6-phosphate <=> ADP + D-Fructose 1,6-bisphosphate (R00756, EC 2.7.1.11). Catalysed by 6-phosphofructokinase 1: pfkA (RBQ61_14730).
Pyruvate <=> Phosphoenolpyruvate. ATP + Pyruvate <=> ADP + Phosphoenolpyruvate (R00200, EC 2.7.1.40). Catalysed by pyruvate kinase: pyk (RBQ61_14725).
Pyruvate <=> Acetyl-CoA. Pyruvate + CoA + NAD+ <=> Acetyl-CoA + CO2 + NADH + H+ (R00209, EC 1.2.1.104). Catalysed by dihydrolipoyl dehydrogenase: lpdA (RBQ61_05020), lpdA (RBQ61_07810), lpdA (RBQ61_09120).
Pyruvate <=> Acetyl-CoA. Acetyl-CoA + Formate <=> CoA + Pyruvate (R00212, EC 2.3.1.54). Catalysed by formate C-acetyltransferase: pflB (RBQ61_01385).
Pyruvate + Succinate semialdehyde <=> 2,4-Dihydroxyhept-2-enedioate. Succinate semialdehyde + Pyruvate <=> 2,4-Dihydroxyhept-2-enedioate (R01647, EC 4.1.2.52). Catalysed by 4-hydroxy-2-oxoheptanedioate aldolase: RBQ61_17175.
(S)-3-Hydroxybutanoyl-CoA <=> Acetoacetyl-CoA. (S)-3-Hydroxybutanoyl-CoA + NADP+ <=> Acetoacetyl-CoA + NADPH + H+ (R01976, EC 1.1.1.157). Catalysed by 3-hydroxybutyryl-CoA dehydrogenase: RBQ61_07025.
Oxaloacetate <=> Phosphoenolpyruvate. GTP + Oxaloacetate <=> GDP + Phosphoenolpyruvate + CO2 (R00431, EC 4.1.1.32). Catalysed by phosphoenolpyruvate carboxykinase (GTP): RBQ61_16910.
Oxaloacetate <=> Phosphoenolpyruvate. ITP + Oxaloacetate <=> IDP + Phosphoenolpyruvate + CO2 (R00726, EC 4.1.1.32). Catalysed by phosphoenolpyruvate carboxykinase (GTP): RBQ61_16910.
2-Oxoglutarate <=> Succinyl-CoA. 2-Oxoglutarate + CoA + NAD+ <=> Succinyl-CoA + CO2 + NADH + H+ (R08549, EC 1.2.1.105). Catalysed by dihydrolipoyl dehydrogenase: lpdA.
L-Glutamate <=> L-Glutamyl-tRNA(Glu). tRNA(Glu) + L-Glutamate + ATP <=> L-Glutamyl-tRNA(Glu) + Diphosphate + AMP (R05578, EC 6.1.1.17). Catalysed by glutamyl-tRNA synthetase: gltX (RBQ61_05490).
Glutaconyl-1-CoA <=> Crotonoyl-CoA. Glutaconyl-1-CoA <=> Crotonoyl-CoA + CO2 (R03028, EC 1.3.8.6, 7.2.4.5). Catalysed by carboxybiotin decarboxylase: RBQ61_02175.
L-Serine <=> O-Acetyl-L-serine. L-Serine + Acetyl-CoA <=> O-Acetyl-L-serine + CoA (R00586, EC 2.3.1.30). Catalysed by serine O-acetyltransferase: epsC (RBQ61_05285).
Hydrogen sulfide + O-Acetyl-L-serine <=> Acetate + L-Cysteine. O-Acetyl-L-serine + Hydrogen sulfide <=> L-Cysteine + Acetate (R00897, EC 2.5.1.47). Catalysed by cysteine synthase: cysK (RBQ61_05280).
L-Serine <=> 5,10-Methylenetetrahydromethanopterin. L-Serine + 5,6,7,8-Tetrahydromethanopterin <=> 5,10-Methylenetetrahydromethanopterin + Glycine + H2O (R09099, EC 2.1.2.1). Catalysed by glycine hydroxymethyltransferase: glyA.
2-Phospho-D-glycerate <=> 3-Phospho-D-glycerate (R01518, EC 5.4.2.12). Catalysed by 2,3-bisphosphoglycerate-independent phosphoglycerate mutase: gpmI (RBQ61_12125); 2,3-bisphosphoglycerate-independent phosphoglycerate mutase: RBQ61_09020.
4-Hydroxybenzoate <=> Phenol. 4-Hydroxybenzoate <=> Phenol + CO2 (R01238, EC 4.1.1.61). Catalysed by vanillate/4-hydroxybenzoate decarboxylase subunit C: shdC (RBQ61_06305).
2,3-Dimethylmaleate <=> (2R,3S)-2,3-Dimethylmalate. 2,3-Dimethylmaleate + H2O <=> (2R,3S)-2,3-Dimethylmalate (R03069, EC 4.2.1.85). Catalysed by dimethylmaleate hydratase small subunit: leuD (RBQ61_12815).
2-Dehydro-3-deoxy-D-gluconate <=> (4S)-4,6-Dihydroxy-2,5-dioxohexanoate. 2-Dehydro-3-deoxy-D-gluconate + NAD+ <=> (4S)-4,6-Dihydroxy-2,5-dioxohexanoate + NADH + H+ (R01542, EC 1.1.1.127). Catalysed by 2-dehydro-3-deoxy-D-gluconate 5-dehydrogenase: fabG (RBQ61_01045).
L-Aspartate 4-semialdehyde <=> (2S,4S)-4-Hydroxy-2,3,4,5-tetrahydrodipicolinate. L-Aspartate 4-semialdehyde + Pyruvate <=> (2S,4S)-4-Hydroxy-2,3,4,5-tetrahydrodipicolinate + H2O (R10147, EC 4.3.3.7). Catalysed by 4-hydroxy-tetrahydrodipicolinate synthase: dapA (RBQ61_05575).
Ammonia <=> L-Glutamine. ATP + L-Glutamate + Ammonia <=> ADP + Orthophosphate + L-Glutamine (R00253, EC 6.3.1.2). Catalysed by glutamine synthetase: RBQ61_17030.
D-Glucose 1-phosphate <=> UDP-glucose. UTP + D-Glucose 1-phosphate <=> Diphosphate + UDP-glucose (R00289, EC 2.7.7.9). Catalysed by UTP--glucose-1-phosphate uridylyltransferase: galU (RBQ61_02490).
D-Fructose 1-phosphate <=> Glycerone phosphate. D-Fructose 1-phosphate <=> Glycerone phosphate + D-Glyceraldehyde (R02568, EC 4.1.2.13). Catalysed by fructose-bisphosphate aldolase, class II: fba.
L-Homoserine <=> O-Phospho-L-homoserine. ATP + L-Homoserine <=> ADP + O-Phospho-L-homoserine (R01771, EC 2.7.1.39). Catalysed by homoserine kinase: thrB (RBQ61_13785).
L-Homoserine <=> L-Aspartate 4-semialdehyde. L-Homoserine + NAD+ <=> L-Aspartate 4-semialdehyde + NADH + H+ (R01773, EC 1.1.1.3). Catalysed by homoserine dehydrogenase: RBQ61_12020.
L-Homoserine <=> L-Aspartate 4-semialdehyde. L-Homoserine + NADP+ <=> L-Aspartate 4-semialdehyde + NADPH + H+ (R01775, EC 1.1.1.3). Catalysed by homoserine dehydrogenase: RBQ61_12020.
L-Homoserine <=> O-Succinyl-L-homoserine. Succinyl-CoA + L-Homoserine <=> CoA + O-Succinyl-L-homoserine (R01777, EC 2.3.1.46). Catalysed by homoserine O-succinyltransferase/O-acetyltransferase: metA (RBQ61_08500).
2-Dehydro-3-deoxy-L-rhamnonate <=> (S)-Lactaldehyde. 2-Dehydro-3-deoxy-L-rhamnonate <=> (S)-Lactaldehyde + Pyruvate (R02261, EC 4.1.2.53). Catalysed by 2-dehydro-3-deoxy-L-rhamnonate aldolase: RBQ61_15430.
N-Succinyl-LL-2,6-diaminoheptanedioate <=> LL-2,6-Diaminoheptanedioate. N-Succinyl-LL-2,6-diaminoheptanedioate + H2O <=> Succinate + LL-2,6-Diaminoheptanedioate (R02734, EC 3.5.1.18). Catalysed by succinyl-diaminopimelate desuccinylase: pepV (RBQ61_17235).
LL-2,6-Diaminoheptanedioate <=> meso-2,6-Diaminoheptanedioate (R02735, EC 5.1.1.7). Catalysed by diaminopimelate epimerase: dapF (RBQ61_01890).
meso-2,6-Diaminoheptanedioate <=> L-Lysine. meso-2,6-Diaminoheptanedioate <=> L-Lysine + CO2 (R00451, EC 4.1.1.20). Catalysed by diaminopimelate decarboxylase: lysA (RBQ61_01895).
D-Allose 6-phosphate <=> D-Allulose 6-phosphate (R09030, EC 5.3.1.6). Catalysed by ribose 5-phosphate isomerase B: rpiB.
2,3,4,5-Tetrahydrodipicolinate <=> N-Succinyl-2-L-amino-6-oxoheptanedioate. Succinyl-CoA + 2,3,4,5-Tetrahydrodipicolinate + H2O <=> CoA + N-Succinyl-2-L-amino-6-oxoheptanedioate (R04365, EC 2.3.1.117). Catalysed by 2,3,4,5-tetrahydropyridine-2,6-dicarboxylate N-succinyltransferase: dapD (RBQ61_05585).
3-Hydroxy-5-oxohexanoate <=> 3-Hydroxy-5-oxohexanoyl-CoA. 3-Hydroxy-5-oxohexanoate + Acetyl-CoA <=> 3-Hydroxy-5-oxohexanoyl-CoA + Acetate (R07832, EC 2.8.3.8). Catalysed by acetate CoA/acetoacetate CoA-transferase alpha subunit: RBQ61_03655.
2,4-Diamino-6-nitrotoluene <=> 2,4-Diamino-6-hydroxylaminotoluene (R08034, EC 1.12.99.6). Catalysed by hydrogenase small subunit: RBQ61_14950.

[Modules complete in this genome]
Pentose phosphate pathway, non-oxidative phase, fructose-6P => ribose-5P (M00007)
Phosphate acetyltransferase-acetate kinase pathway, acetyl-CoA => acetate (M00579)
